One subsystem of KBase model GCF_000006945.2, a genome-scale metabolic model of Salmonella enterica subsp. enterica serovar Typhimurium str. LT2: 92 reactions and 88 genes.
The model file names no subsystems; reactions are grouped by the subsystem or pathway that their identifiers have in BiGG, VMH, KEGG or MetaCyc, so a group may be only a fragment of its pathway.

- H+ [extracellular space] + Adenosine [extracellular space] ⇌ H+ [cytosol] + Adenosine [cytosol]. ADNt2r, encoded by nupG [STM3113].
- H+ [extracellular space] + Fumarate [extracellular space] ⇌ H+ [cytosol] + Fumarate [cytosol]. Transport of dicarboxylates, extracellular (EC 2.A.56.-.-), encoded by STM3169 or dcuC [STM0627].
- Succinate [extracellular space] + H+ [extracellular space] ⇌ Succinate [cytosol] + H+ [cytosol]. Transport of succinate, extracellular (EC 2.A.56.-.-), encoded by STM3169 or dcuC [STM0627].
- H2O [cytosol] + ATP [cytosol] + L-methionine R-oxide [extracellular space] → ADP [cytosol] + Phosphate [cytosol] + H+ [cytosol] + L-methionine R-oxide [cytosol]. L-methionine R-oxide transport via ABC system, encoded by sfbA [STM0510] and sfbC [STM0512] and yaeC [STM0245] and yaeE [STM0246].
- H2O [cytosol] + ATP [cytosol] + Pb [cytosol] → ADP [cytosol] + Phosphate [cytosol] + H+ [cytosol] + Pb [extracellular space]. Lead (Pb+2) ABC transporter, encoded by copA [STM0498] and zntA [STM3576] and STM0353.
- Glycine [extracellular space] + H+ [extracellular space] ⇌ Glycine [cytosol] + H+ [cytosol]. glycine transport in/out via proton symport (EC 2.A.3.1.-), encoded by cycA [STM4398] or yaaJ [STM0006].
- H2O [cytosol] + ATP [cytosol] + L-alanylglycine [extracellular space] → ADP [cytosol] + Phosphate [cytosol] + H+ [cytosol] + L-alanylglycine [cytosol]. oligopeptide-transporting ATPase (EC 3.6.3.23, 3.A.1.5.-), encoded by oppF [STM1742] or (oppC [STM1744] and yejE [STM2218]) or oppD [STM1743] or dppA [STM3630] or (oppA [STM1746] and STM3860 and ybaE [STM0456]).
- H+ [extracellular space] + Deoxyuridine [extracellular space] ⇌ H+ [cytosol] + Deoxyuridine [cytosol]. deoxyuridine transport in via proton symport, encoded by nupG [STM3113].
- H2O [cytosol] + ATP [cytosol] + ala-L-Thr-L [extracellular space] → ADP [cytosol] + Phosphate [cytosol] + H+ [cytosol] + ala-L-Thr-L [cytosol]. Dipeptide transport via ABC system (ala-thr) (EC 3.A.1.5.-), encoded by oppF [STM1742] or (oppC [STM1744] and yejE [STM2218]) or oppD [STM1743] or dppA [STM3630] or (STM3860 and oppA [STM1746] and ybaE [STM0456]).
- PPi [cytosol] + H+ [cytosol] → PPi [extracellular space] + H+ [extracellular space]. phosphate ABC transporter permease protein, encoded by pitA [STM3589].
- H+ [extracellular space] + Putrescine [extracellular space] → H+ [cytosol] + Putrescine [cytosol]. Transport of putrescine, extracellular, encoded by potE [STM0700].
- H2O [cytosol] + ATP [cytosol] + ala-L-glu-L [extracellular space] → ADP [cytosol] + Phosphate [cytosol] + H+ [cytosol] + ala-L-glu-L [cytosol]. Dipeptide transport via ABC system (ala-glu) (EC 3.A.1.5.-), encoded by oppF [STM1742] or (oppC [STM1744] and yejE [STM2218]) or oppD [STM1743] or dppA [STM3630] or (oppA [STM1746] and STM3860 and ybaE [STM0456]).
- Phosphoenolpyruvate [cytosol] + Salicin [extracellular space] ⇌ Pyruvate [cytosol] + Salicin-6P [cytosol]. salicin transport via PEP:Pyr PTS, encoded by ptsI [STM2432] and ptsA [STM4110].
- H+ [extracellular space] + Inosine [extracellular space] ⇌ H+ [cytosol] + Inosine [cytosol]. INSt2r, encoded by nupG [STM3113].
- H+ [extracellular space] + Cytidine [extracellular space] ⇌ H+ [cytosol] + Cytidine [cytosol]. Transport of cytidine, extracellular, encoded by nupG [STM3113].
- H+ [extracellular space] + Glycerol-3-phosphate [extracellular space] ⇌ H+ [cytosol] + Glycerol-3-phosphate [cytosol]. glycerol-3-phosphate transport in via proton symport, encoded by glpT [STM2283].
- H+ [extracellular space] + Thymidine [extracellular space] ⇌ H+ [cytosol] + Thymidine [cytosol]. Transport of thymidine, extracellular, encoded by nupG [STM3113].
- H+ [extracellular space] + L-Leucine [extracellular space] ⇌ H+ [cytosol] + L-Leucine [cytosol]. Branched chain amino acid:H+ symporter (Leucine), encoded by brnQ [STM0399].
- H2O [cytosol] + ATP [cytosol] + Cys-Gly [extracellular space] → ADP [cytosol] + Phosphate [cytosol] + H+ [cytosol] + Cys-Gly [cytosol]. oligopeptide-transporting ATPase (EC 3.6.3.23, 3.A.1.5.-), encoded by oppF [STM1742] or (oppC [STM1744] and yejE [STM2218]) or oppD [STM1743] or dppA [STM3630] or (oppA [STM1746] and STM3860 and ybaE [STM0456]).
- (R)-3-Hydroxybutanoate [extracellular space] ⇌ (R)-3-Hydroxybutanoate [cytosol]. transport of (r)-3-hydroxybutanoate [extraorganism-cytosol](passive), encoded by STM0860.
- NH3 [extracellular space] ⇌ NH3 [cytosol]. Ammonia transport via diffusion, encoded by amtB [STM0463].
- H2O [cytosol] + ATP [cytosol] + Ni2+ [extracellular space] → ADP [cytosol] + Phosphate [cytosol] + H+ [cytosol] + Ni2+ [cytosol]. nickel transport via ABC system (EC 3.6.3.24, 7.2.2.i), encoded by nxiA [STM2783].
- H2O [cytosol] + ATP [cytosol] + Gly-Met [extracellular space] → ADP [cytosol] + Phosphate [cytosol] + H+ [cytosol] + Gly-Met [cytosol]. oligopeptide-transporting ATPase (EC 3.6.3.23, 3.A.1.5.-), encoded by oppF [STM1742] or (oppC [STM1744] and yejE [STM2218]) or oppD [STM1743] or dppA [STM3630] or (STM3860 and oppA [STM1746] and ybaE [STM0456]).
- H+ [extracellular space] + GABA [extracellular space] ⇌ H+ [cytosol] + GABA [cytosol]. Proline-specific permease, encoded by gabP [STM2793].
- 2 Phosphate [cytosol] + D-glucose-6-phosphate [extracellular space] ⇌ 2 Phosphate [extracellular space] + D-glucose-6-phosphate [cytosol]. Glucose-6-phosphate transport via phosphate antiport, encoded by uhpT [STM3787].
- 0.5 O2 [cytosol] + 2.5 H+ [cytosol] + Ubiquinol-8 [cytosol] → H2O [cytosol] + 2.5 H+ [extracellular space] + Ubiquinone-8 [cytosol]. cytochrome oxidase bo3 (ubiquinol-8: 2.5 protons), encoded by cyoA [STM0443] or cyoC [STM0441] or cyoD [STM0440] or cyoB [STM0442] or (STM1792 and cydB [STM0741] and STM0360 and STM0361 and STM1793 and cydA [STM0740]) or sdhC [STM0732] or (cydD [STM0957] and cydC [STM0956]).
- H+ [extracellular space] + Deoxyadenosine [extracellular space] ⇌ H+ [cytosol] + Deoxyadenosine [cytosol]. Transport of deoxyadenosine, extracellular, encoded by nupG [STM3113].
- H+ [extracellular space] + Palmitate [extracellular space] ⇌ H+ [cytosol] + Palmitate [cytosol]. Hexadecanoate transport via proton symport, encoded by fadL [STM2391].
- H2O [cytosol] + ATP [cytosol] + ala-L-asp-L [extracellular space] → ADP [cytosol] + Phosphate [cytosol] + H+ [cytosol] + ala-L-asp-L [cytosol]. oligopeptide-transporting ATPase (EC 3.6.3.23, 3.A.1.5.-), encoded by oppF [STM1742] or (oppC [STM1744] and yejE [STM2218]) or oppD [STM1743] or dppA [STM3630] or (oppA [STM1746] and STM3860 and ybaE [STM0456]).
- H+ [extracellular space] + Deoxycytidine [extracellular space] ⇌ H+ [cytosol] + Deoxycytidine [cytosol]. Transport of deoxycytidine, extracellular, encoded by nupG [STM3113].
- H+ [extracellular space] + L-Isoleucine [extracellular space] ⇌ H+ [cytosol] + L-Isoleucine [cytosol]. Branched chain amino acid:H+ symporter (Isoleucine), encoded by brnQ [STM0399].
- H+ [extracellular space] + Melibiose [extracellular space] ⇌ H+ [cytosol] + Melibiose [cytosol]. melibiose transport in via symport, encoded by melB [STM4299].
- H2O [cytosol] + ATP [cytosol] + Gly-Phe [extracellular space] → ADP [cytosol] + Phosphate [cytosol] + H+ [cytosol] + Gly-Phe [cytosol]. Gly-Phe ABC transporters (EC 3.A.1.5.-), encoded by oppF [STM1742] or (oppC [STM1744] and yejE [STM2218]) or oppD [STM1743] or dppA [STM3630] or (oppA [STM1746] and STM3860 and ybaE [STM0456]).
- H+ [extracellular space] + D-Serine [extracellular space] ⇌ H+ [cytosol] + D-Serine [cytosol]. D-serine transport via proton symport (EC 2.A.3.1.-), encoded by cycA [STM4398].
- L-Serine [extracellular space] + H+ [extracellular space] ⇌ L-Serine [cytosol] + H+ [cytosol]. SERt2 (EC 2.A.42.-.-), encoded by cycA [STM4398] or (sdaC [STM2970] and yhaO [STM3239] and yhjV [STM3625]).
- H2O [cytosol] + ATP [cytosol] + Ferrichrome [extracellular space] → ADP [cytosol] + Phosphate [cytosol] + H+ [cytosol] + Ferrichrome [cytosol]. ferrichrome transport via ABC system, encoded by fhuB [STM0194] and fhuC [STM0192] and fhuD [STM0193].
- L-Aspartate [extracellular space] + H+ [extracellular space] ⇌ L-Aspartate [cytosol] + H+ [cytosol]. Aspartate-H+ symport, encoded by gltP [STM4283].
- L-Alanine [extracellular space] + H+ [extracellular space] ⇌ L-Alanine [cytosol] + H+ [cytosol]. L-alanine transport in via proton symport, encoded by yaaJ [STM0006].
- H2O [cytosol] + ATP [cytosol] + Gly-Cys [extracellular space] → ADP [cytosol] + Phosphate [cytosol] + H+ [cytosol] + Gly-Cys [cytosol]. Gly-Cys ABC transporters (EC 3.A.1.5.-), encoded by oppF [STM1742] or (oppC [STM1744] and yejE [STM2218]) or oppD [STM1743] or dppA [STM3630] or (STM3860 and oppA [STM1746] and ybaE [STM0456]).
- H+ [extracellular space] + Deoxyguanosine [extracellular space] ⇌ H+ [cytosol] + Deoxyguanosine [cytosol]. deoxyguanosine transport in via proton symport, encoded by nupG [STM3113].
- H+ [extracellular space] + XAN [extracellular space] ⇌ H+ [cytosol] + XAN [cytosol]. Xanthine ion-coupled transport (EC 2.A.40.-.-), encoded by ybbY [STM0524] and STM3631 and yicE [STM3747].
- H2O [cytosol] + ATP [cytosol] + Gly-Gln [extracellular space] → ADP [cytosol] + Phosphate [cytosol] + H+ [cytosol] + Gly-Gln [cytosol]. oligopeptide-transporting ATPase (EC 3.6.3.23, 3.A.1.5.-), encoded by oppF [STM1742] or (oppC [STM1744] and yejE [STM2218]) or oppD [STM1743] or dppA [STM3630] or (STM3860 and oppA [STM1746] and ybaE [STM0456]).
- H+ [extracellular space] + Allantoin [extracellular space] ⇌ H+ [cytosol] + Allantoin [cytosol]. allantoin transport in via proton symport, encoded by allP [STM0522].
- H+ [extracellular space] + Deoxyinosine [extracellular space] ⇌ H+ [cytosol] + Deoxyinosine [cytosol]. deoxyinosine transport in via proton symport, encoded by nupG [STM3113].
- H2O [cytosol] + ATP [cytosol] + Vitamin B12r [extracellular space] → ADP [cytosol] + Phosphate [cytosol] + H+ [cytosol] + Vitamin B12r [cytosol]. ATP phosphohydrolase (vitamin B12-importing) (EC 3.6.3.33), encoded by btuF [STM0206] and btuD [STM1342] and btuC [STM1340].
- H+ [extracellular space] + D-Alanine [extracellular space] ⇌ H+ [cytosol] + D-Alanine [cytosol]. D-alanine transport via proton symport (EC 2.A.3.1.-), encoded by cycA [STM4398] or cycA [STM4398].
- H+ [extracellular space] + Cytosine [extracellular space] ⇌ H+ [cytosol] + Cytosine [cytosol]. cytosine transport in via proton symport, encoded by STM3333.
- H+ [extracellular space] + D-Galactonate [extracellular space] ⇌ H+ [cytosol] + D-Galactonate [cytosol]. D-galactonate transport via proton symport, reversible, encoded by dgoT [STM3827].
- L-Malate [extracellular space] + Na+ [extracellular space] ⇌ L-Malate [cytosol] + Na+ [cytosol]. Na+/malate symporter, encoded by STM3166.
- H+ [extracellular space] + L-Malate [extracellular space] ⇌ H+ [cytosol] + L-Malate [cytosol]. Maltose permease MAL31 (EC 2.A.56.-.-), encoded by STM3166.
- H2O [cytosol] + ATP [cytosol] + Thyminose [extracellular space] → ADP [cytosol] + Phosphate [cytosol] + H+ [cytosol] + Thyminose [cytosol]. monosaccharide-transporting ATPase (EC 3.6.3.17), encoded by rbsC [STM3883] and rbsD [STM3881] and rbsB [STM3884] and rbsA [STM3882].
- Phosphate [cytosol] + H+ [cytosol] → Phosphate [extracellular space] + H+ [extracellular space]. Inorganic phosphate transporter (EC 2.A.20.-.-), encoded by pitA [STM3589].
- L-Tryptophan [extracellular space] + H+ [extracellular space] ⇌ L-Tryptophan [cytosol] + H+ [cytosol]. L-tryptophan transport in via proton symport (EC 2.A.3.1.-), encoded by mtr [STM3279] or aroP [STM0150].
- H2O [cytosol] + ATP [cytosol] + Gly-Tyr [extracellular space] → ADP [cytosol] + Phosphate [cytosol] + H+ [cytosol] + Gly-Tyr [cytosol]. Gly-Try ABC transporters (EC 3.A.1.5.-), encoded by oppF [STM1742] or (oppC [STM1744] and yejE [STM2218]) or oppD [STM1743] or dppA [STM3630] or (oppA [STM1746] and STM3860 and ybaE [STM0456]).
- H+ [cytosol] + Na+ [extracellular space] ⇌ H+ [extracellular space] + Na+ [cytosol]. Proton sodium antiport, encoded by nhaA [STM0039] or STM1556.
- H+ [extracellular space] + Myristic acid [extracellular space] ⇌ H+ [cytosol] + Myristic acid [cytosol]. Tetradecanoate transport via proton symport, encoded by fadL [STM2391].
- H+ [extracellular space] + D-Glucarate [extracellular space] ⇌ H+ [cytosol] + D-Glucarate [cytosol]. D-glucarate transport via proton symport, reversible (EC 2.A.3.1.-), encoded by gudT [STM2962].
- Co2+ [cytosol] ⇌ Co2+ [extracellular space]. cobalt transport in/out via permease (no H+), encoded by corA [STM3952].
- H+ [extracellular space] + Guanosine [extracellular space] ⇌ H+ [cytosol] + Guanosine [cytosol]. Guanosine ion-coupled transport, encoded by nupG [STM3113].
- H2O [cytosol] + ATP [cytosol] + L-Methionine S-oxide [extracellular space] → ADP [cytosol] + Phosphate [cytosol] + H+ [cytosol] + L-Methionine S-oxide [cytosol]. L-methionine S-oxide transport via ABC system, encoded by sfbC [STM0512] and sfbA [STM0510] and yaeC [STM0245] and yaeE [STM0246].
- Cl- [cytosol] ⇌ Cl- [extracellular space]. chlorideion transport out via diffusion, encoded by STM2404.
- 2-Oxoglutarate [extracellular space] + H+ [extracellular space] ⇌ 2-Oxoglutarate [cytosol] + H+ [cytosol]. Transport of a-ketoglutarate, extracellular (EC 2.A.1.6.-), encoded by STM3166 or kgtP [STM2654].
- H2O [cytosol] + ATP [cytosol] + Ala-Leu [extracellular space] → ADP [cytosol] + Phosphate [cytosol] + H+ [cytosol] + Ala-Leu [cytosol]. oligopeptide-transporting ATPase (EC 3.6.3.23, 3.A.1.5.-), encoded by oppF [STM1742] or (oppC [STM1744] and yejE [STM2218]) or oppD [STM1743] or dppA [STM3630] or (oppA [STM1746] and STM3860 and ybaE [STM0456]).
- H+ [extracellular space] + Aminoethanol [extracellular space] ⇌ H+ [cytosol] + Aminoethanol [cytosol]. ethanolamine transport in/out via proton symport (EC 2.A.3.5.-), encoded by eutH [STM2460].
- H2O [cytosol] + ATP [cytosol] + gly-asp-L [extracellular space] → ADP [cytosol] + Phosphate [cytosol] + H+ [cytosol] + gly-asp-L [cytosol]. oligopeptide-transporting ATPase (EC 3.6.3.23), encoded by oppF [STM1742] or (oppC [STM1744] and yejE [STM2218]) or oppD [STM1743] or dppA [STM3630] or (oppA [STM1746] and STM3860 and ybaE [STM0456]).
- H+ [extracellular space] + Nitrate [extracellular space] ⇌ H+ [cytosol] + Nitrate [cytosol]. nitrate transport in via proton symport, encoded by STM2274.
- H+ [extracellular space] + HYXN [extracellular space] ⇌ H+ [cytosol] + HYXN [cytosol]. Hypoxanthine ion-coupled transport, encoded by yieG [STM3851].
- H2O [cytosol] + ATP [cytosol] + gly-pro-L [extracellular space] → ADP [cytosol] + Phosphate [cytosol] + H+ [cytosol] + gly-pro-L [cytosol]. Dipeptide transport via ABC system (gly-pro-L) (EC 3.A.1.5.-), encoded by oppF [STM1742] or (oppC [STM1744] and yejE [STM2218]) or oppD [STM1743] or dppA [STM3630] or (STM3860 and oppA [STM1746] and ybaE [STM0456]).
- H2O [cytosol] + ATP [cytosol] + D-Ribose [cytosol] → ADP [cytosol] + Phosphate [cytosol] + H+ [cytosol] + D-Ribose [extracellular space]. D-ribose transport out via ABC system (EC 3.A.1.2.-), encoded by rbsC [STM3883] and rbsD [STM3881] and rbsB [STM3884] and rbsA [STM3882].
- H2O [cytosol] + ATP [cytosol] + Gly-Leu [extracellular space] → ADP [cytosol] + Phosphate [cytosol] + H+ [cytosol] + Gly-Leu [cytosol]. Gly-Leu ABC transporters (EC 3.A.1.5.-), encoded by oppF [STM1742] or (oppC [STM1744] and yejE [STM2218]) or oppD [STM1743] or dppA [STM3630] or (oppA [STM1746] and STM3860 and ybaE [STM0456]).
- H+ [extracellular space] + L-Tyrosine [extracellular space] ⇌ H+ [cytosol] + L-Tyrosine [cytosol]. TYRt6 (EC 2.A.3.1.-), encoded by aroP [STM0150] or tyrP [STM1937].
- H2O [cytosol] + ATP [cytosol] + Mn2+ [extracellular space] → ADP [cytosol] + Phosphate [cytosol] + Mn2+ [cytosol] + H+ [cytosol]. ABC-type manganese permease complex (EC 3.6.3.35, 3.A.1.15.-, 7.2.2.c), encoded by sitB [STM2862] and sitD [STM2864] and sitC [STM2863] and sitA [STM2861].
- O2 [extracellular space] ⇌ O2 [cytosol]. O2 transport via diffusion, no gene assigned.
- H2O [cytosol] + ATP [cytosol] + Vitamin B12 [extracellular space] → ADP [cytosol] + Phosphate [cytosol] + H+ [cytosol] + Vitamin B12 [cytosol]. Vitamin ABC transport, encoded by btuF [STM0206] and btuD [STM1342] and btuC [STM1340].
- H2O [cytosol] + ATP [cytosol] + gly-glu-L [extracellular space] → ADP [cytosol] + Phosphate [cytosol] + H+ [cytosol] + gly-glu-L [cytosol]. Dipeptide transport via ABC system (gly-glu), encoded by oppF [STM1742] or (oppC [STM1744] and yejE [STM2218]) or oppD [STM1743] or dppA [STM3630] or (STM3860 and oppA [STM1746] and ybaE [STM0456]).
- H+ [extracellular space] + L-Valine [extracellular space] ⇌ H+ [cytosol] + L-Valine [cytosol]. L-valine transport in via proton symport, encoded by brnQ [STM0399].
- H2O [cytosol] + ATP [cytosol] + Ala-Gln [extracellular space] → ADP [cytosol] + Phosphate [cytosol] + H+ [cytosol] + Ala-Gln [cytosol]. oligopeptide-transporting ATPase (EC 3.6.3.23, 3.A.1.5.-), encoded by oppF [STM1742] or (oppC [STM1744] and yejE [STM2218]) or oppD [STM1743] or dppA [STM3630] or (STM3860 and oppA [STM1746] and ybaE [STM0456]).
- H+ [extracellular space] + Uracil [extracellular space] ⇌ H+ [cytosol] + Uracil [cytosol]. Uracil permease (EC 2.A.40.-.-), encoded by uraA [STM2497].
- H2O [cytosol] + ATP [cytosol] + met-L-ala-L [extracellular space] → ADP [cytosol] + Phosphate [cytosol] + H+ [cytosol] + met-L-ala-L [cytosol]. Dipeptide transport via ABC system (met-ala) (EC 3.A.1.5.-), encoded by oppF [STM1742] or (oppC [STM1744] and yejE [STM2218]) or oppD [STM1743] or dppA [STM3630] or (oppA [STM1746] and STM3860 and ybaE [STM0456]).
- H2O [cytosol] + ATP [cytosol] + gly-asn-L [extracellular space] → ADP [cytosol] + Phosphate [cytosol] + H+ [cytosol] + gly-asn-L [cytosol]. Dipeptide transport via ABC system (gly-asn) (EC 3.A.1.5.-), encoded by oppF [STM1742] or (oppC [STM1744] and yejE [STM2218]) or oppD [STM1743] or dppA [STM3630] or (oppA [STM1746] and STM3860 and ybaE [STM0456]).
- H+ [extracellular space] + ocdca [extracellular space] ⇌ H+ [cytosol] + ocdca [cytosol]. Octadecanoate transport via proton symport, encoded by fadL [STM2391].
- H2O [cytosol] + ATP [cytosol] + Ala-His [extracellular space] → ADP [cytosol] + Phosphate [cytosol] + H+ [cytosol] + Ala-His [cytosol]. oligopeptide-transporting ATPase (EC 3.6.3.23, 3.A.1.5.-), encoded by oppF [STM1742] or (oppC [STM1744] and yejE [STM2218]) or oppD [STM1743] or dppA [STM3630] or (STM3860 and oppA [STM1746] and ybaE [STM0456]).
- L-Phenylalanine [extracellular space] + H+ [extracellular space] ⇌ L-Phenylalanine [cytosol] + H+ [cytosol]. PHEt6 (EC 2.A.3.1.-), encoded by aroP [STM0150] and pheP [STM0568].
- H+ [extracellular space] + L-Inositol [extracellular space] ⇌ H+ [cytosol] + L-Inositol [cytosol]. Myo-inositol transporter 1, encoded by STM4418 and STM4419.
- CO2 [extracellular space] ⇌ CO2 [cytosol]. CO2 transporter via diffusion, no gene assigned.
- 4-Hydroxy-benzylalcohol [cytosol] → 4-Hydroxy-benzylalcohol [extracellular space]. transport of 4-hydroxybenzyl alcohol [extraorganism-cytosol](passive), no gene assigned.
- H2O [cytosol] + ATP [cytosol] + Cu2+ [extracellular space] → ADP [cytosol] + Phosphate [cytosol] + Cu2+ [cytosol] + H+ [cytosol]. Copper transport via ABC system, encoded by copA [STM0498] and zntA [STM3576] and STM0353.
- H2O [cytosol] + ATP [cytosol] + Cu2+ [cytosol] → ADP [cytosol] + Phosphate [cytosol] + Cu2+ [extracellular space] + H+ [cytosol]. Copper-transporting ATPase (EC 3.6.3.-, 3.6.3.4, 3.A.3.-.-), encoded by copA [STM0498] and zntA [STM3576] and STM0353.
- H2O [cytosol] + ATP [cytosol] + Mg [extracellular space] → ADP [cytosol] + Phosphate [cytosol] + H+ [cytosol] + Mg [cytosol]. Mg2+-importing ATPase (EC 3.6.3.2, 7.2.2.m), no gene assigned.
- Mg [cytosol] ⇌ Mg [extracellular space]. magnesium transport in/out via permease (no H+) (EC 1.A.35.-.-), encoded by corA [STM3952].
- L-Proline [cytosol] ⇌ L-Proline [extracellular space]. EX_pro_L_e, encoded by proP [STM4290].
- H+ [extracellular space] + L-Proline [extracellular space] ⇌ H+ [cytosol] + L-Proline [cytosol]. L-proline transport in via proton symport, encoded by proP [STM4290].

Genes: nupG, STM3169, dcuC, sfbA, sfbC, yaeC, yaeE, copA, zntA, STM0353, cycA, yaaJ, oppF, oppC, yejE, oppD, dppA, oppA, STM3860, ybaE, pitA, potE, ptsI, ptsA, glpT, brnQ, STM0860, amtB, nxiA, gabP, uhpT, cyoA, cyoC, cyoD, cyoB, STM1792, cydB, STM0360, STM0361, STM1793, cydA, sdhC, cydD, cydC, fadL, melB, sdaC, yhaO, yhjV, fhuB, fhuC, fhuD, gltP, ybbY, STM3631, yicE, allP, btuF, btuD, btuC, STM3333, dgoT, STM3166, rbsC, rbsD, rbsB, rbsA, mtr, aroP, proP, nhaA, STM1556, gudT, corA, STM2404, kgtP, eutH, STM2274, yieG, tyrP, sitB, sitD, sitC, sitA, uraA, pheP, STM4418, STM4419

Subsystem: Transport